# Acarbose and validamycin biosynthesis - Chromobacterium sp. Rain0013
KEGG pathway chru00525
Organism: Chromobacterium sp. Rain0013 (Prokaryotes > Bacteria > Betaproteobacteria > Chromobacterium)
The steps and any description are KEGG's general ones. This genome's genes are matched to them by orthology.
Only part of this genome's gene assignments is listed here.
Class: Metabolism > Biosynthesis of other secondary metabolites

Reactions
  dTDP-glucose => dTDP-4-oxo-6-deoxy-D-glucose. dTDP-glucose <=> dTDP-4-oxo-6-deoxy-D-glucose + H2O (R06513, EC 4.2.1.46). Catalysed by dTDP-glucose 4,6-dehydratase: rfbB (DXT74_04525).
